1383068.3 (emmamglass/PATHGENN): Folate biosynthesis
Organism: Campylobacter jejuni subsp. jejuni 00-2544
16 reactions and 15 genes.
The model file names no subsystems; reactions are grouped by the subsystem or pathway that their identifiers have in BiGG, VMH, KEGG or MetaCyc, so a group may be only a fragment of its pathway.
Gene identifiers with a prefix, such as wsu:WS2117, appear to be sequence matches in KEGG and can belong to other species.

- H2O + GTP => Formamidopyrimidine nucleoside triphosphate + H+ in the cytosol. Gtp 8,9-Hydrolase (EC 3.5.4.16), encoded by wsu:WS2117 or cje:Cj0194 or cje:Cj0705.
- H2O + Formamidopyrimidine nucleoside triphosphate <=> Formate + 2,5-Diaminopyrimidine nucleoside triphosphate + H+ in the cytosol. Formamidopyrimidine Nucleoside Triphosphate Amidohydrolase (EC 3.5.4.16), encoded by wsu:WS2117 or cje:Cj0194 or cje:Cj0705.
- 2,5-Diaminopyrimidine nucleoside triphosphate <=> 2,5-Diamino-6-(5'-triphosphoryl-3',4'-trihydroxy-2'-oxopentyl)- amino-4-oxopyrimidine in the cytosol. 2,5-Diaminopyrimidine Nucleoside Triphosphate Mutase (EC 3.5.4.16), encoded by wsu:WS2117 or cje:Cj0194 or cje:Cj0705.
- 2,5-Diamino-6-(5'-triphosphoryl-3',4'-trihydroxy-2'-oxopentyl)- amino-4-oxopyrimidine => H2O + 7,8-Dihydroneopterin 3'-triphosphate in the cytosol. 2-Amino-4-Hydroxy-6-(Erythro-1,2,3-Trihydroxypropyl) Dihydropteridine Triphosphate Hydrolase (EC 3.5.4.16), encoded by wsu:WS2117 or cje:Cj0194 or cje:Cj0705.
- 7,8-Dihydroneopterin 3'-triphosphate + 3 H2O => 3 Phosphate + 2 H+ + Dihydroneopterin in the cytosol. 2-Amino-4-Hydroxy-6-(Erythro-1,2,3-Trihydroxypropyl) Dihydropteridine Triphosphate Phosphohydrolase (Alkaline Optimum) (EC 3.1.3.1), encoded by llm:llmg_1854.
- Dihydroneopterin <=> Glycolaldehyde + 6-hydroxymethyl dihydropterin in the cytosol. Dihydroneopterin Aldolase (EC 4.1.2.25), encoded by cje:Cj0356c.
- ATP + 6-hydroxymethyl dihydropterin <=> 2-Amino-4-hydroxy-6-hydroxymethyl-7-8-dihydropteridinediphosphate + AMP + 2 H+ in the cytosol. 2-amino-4-hydroxy-6-hydroxymethyldihydropteridine diphosphokinase (EC 2.7.6.3), encoded by mfv:Mfer_0488 or cje:Cj0065c.
- ABEE + 2-Amino-4-hydroxy-6-hydroxymethyl-7-8-dihydropteridinediphosphate => PPi + Dihydropteroate in the cytosol. (2-amino-4-hydroxy-7,8-dihydropteridin-6-yl)methyl-diphosphate:4-aminobenzoate 2-amino-4-hydroxydihydropteridine-6-methenyltransferase (EC 2.5.1.15), encoded by cje:Cj0585.
- Dihydropteroate + ATP + L-Glutamate => Dihydrofolate + ADP + Phosphate + H+ in the cytosol. 7,8-dihydrofolate synthetase (EC 6.3.2.12, 6.3.2.17), encoded by cjej:N564_01055.
- ABEE + 6-hydroxymethyl dihydropterin <=> H2O + Dihydropteroate in the cytosol. 2-Amino-4-hydroxy-6-hydroxymethyl-7,8-dihydropteridine:4- (EC 2.5.1.15), encoded by cje:Cj0585.
- 7,8-Dihydroneopterin 3'-triphosphate <=> Triphosphate + 6-Pyruvoyltetrahydropterin in the cytosol. 2-Amino-4-Hydroxy-6-(Erythro-1,2,3-Trihydroxypropyl) Dihydropteridine Triphosphate Lyase (EC 4.2.3.12), encoded by cje:Cj0159c.
- H2O + 7,8-Dihydroneopterin 3'-triphosphate <=> 2-amino-4-oxo-3,4,5,6,7,8-hexahydropteridine-6-carboxylate + H+ + Acetaldehyde + Triphosphate in the cytosol. 7,8-Dihydroneopterin 3'-Triphosphate Acetaldehyde-Lyase (6-Carboxy-5,6,7,8-Tetrahydropterin And Triphosphate-Forming) (EC 4.1.2.50), encoded by cje:Cj0159c.
- Chorismate + L-Glutamine <=> ADC + L-Glutamate in the cytosol. Aminodeoxychorismate Synthase (EC 2.6.1.85), encoded by cji:CJSA_0816 or cji:CJSA_0815.
- ADC => Pyruvate + ABEE + H+ in the cytosol. Aminodeoxychorismate Lyase (EC 4.1.3.38), encoded by cji:CJSA_0816.
- H2O + GTP => 8-amino-2,12,12-trihydroxy-4,4a,5a,6,9,10,11,11a,12,12a-decahydro-[1,3,2]dioxaphosphinino[4',5':5,6]pyrano[3,2-g]pteridine 2-oxide + PPi + H+ in the cytosol. Molybdenum Cofactor Biosynthesis Protein 1 (EC 4.1.99.18), encoded by cjn:ICDCCJ07001_158 or bgl:bglu_2g06740.
- 2-amino-4-oxo-4,7-dihydro-3H-pyrrolo[2,3-d]pyrimidine-5-carboxylate + ATP + NH3 => 7-Cyano-7-deazaguanine + H2O + ADP + Phosphate + H+ in the cytosol. 7-carboxy-7-carbaguanine:ammonia ligase (ADP-forming) (EC 6.3.4.20), encoded by cjp:A911_00075.